Arginine biosynthesis - Pseudomonas aeruginosa B136-33
KEGG pathway psg00220
Organism: Pseudomonas aeruginosa B136-33 (Prokaryotes > Bacteria > other Gammaproteobacteria > Pseudomonas)
Derived from the reference map by orthology, which does not show that the pathway is active here.
Class: Metabolism > Amino acid metabolism

[Ornithine biosynthesis, glutamate => ornithine (module M00028, complete in this genome)]
Step 1: L-Glutamate => N-Acetyl-L-glutamate. Acetyl-CoA + L-Glutamate <=> CoA + N-Acetyl-L-glutamate (R00259, EC 2.3.1.1). Catalysed by glutamate N-acetyltransferase / amino-acid N-acetyltransferase: argJ (G655_22640); amino-acid N-acetyltransferase: G655_27395; N-acetylglutamate synthase: G655_23305.
Step 2: N-Acetyl-L-glutamate => N-Acetyl-L-glutamate 5-phosphate. ATP + N-Acetyl-L-glutamate <=> ADP + N-Acetyl-L-glutamate 5-phosphate (R02649, EC 2.7.2.8). Catalysed by acetylglutamate kinase: G655_28015.
Step 3: N-Acetyl-L-glutamate 5-phosphate => N-Acetyl-L-glutamate 5-semialdehyde. N-Acetyl-L-glutamate 5-semialdehyde + Orthophosphate + NADP+ <=> N-Acetyl-L-glutamate 5-phosphate + NADPH + H+ (R03443, EC 1.2.1.38). Catalysed by N-acetyl-gamma-glutamyl-phosphate reductase: argC (G655_03265).
Step 4: N-Acetyl-L-glutamate 5-semialdehyde => N-Acetylornithine. N-Acetylornithine + 2-Oxoglutarate <=> N-Acetyl-L-glutamate 5-semialdehyde + L-Glutamate (R02283, EC 2.6.1.11). Catalysed by acetylornithine/N-succinyldiaminopimelate aminotransferase: G655_02685.
Step 5: N-Acetylornithine => L-Ornithine. N-Acetylornithine + H2O <=> Acetate + L-Ornithine (R00669, EC 3.5.1.16). Catalysed by acetylornithine deacetylase: G655_27405, G655_28350. Alternatively: N-Acetylornithine + L-Glutamate <=> L-Ornithine + N-Acetyl-L-glutamate (R02282, EC 2.3.1.35). Catalysed by glutamate N-acetyltransferase / amino-acid N-acetyltransferase: argJ.

[Arginine biosynthesis, ornithine => arginine (module M00844, complete in this genome)]
Step 1: Carbamoyl phosphate + L-Ornithine => L-Citrulline. Carbamoyl phosphate + L-Ornithine <=> Orthophosphate + L-Citrulline (R01398, EC 2.1.3.3). Catalysed by ornithine carbamoyltransferase: G655_07115, G655_27220.
Step 2: L-Citrulline + L-Aspartate => N-(L-Arginino)succinate. ATP + L-Citrulline + L-Aspartate <=> AMP + Diphosphate + N-(L-Arginino)succinate (R01954, EC 6.3.4.5). Catalysed by argininosuccinate synthase: G655_07175.
Step 3: N-(L-Arginino)succinate => L-Arginine + Fumarate. N-(L-Arginino)succinate <=> Fumarate + L-Arginine (R01086, EC 4.3.2.1). Catalysed by argininosuccinate lyase: G655_27700.

[Ornithine-ammonia cycle (module M00978, partly present)]
Step 1: Ammonia => L-Glutamine. ATP + L-Glutamate + Ammonia <=> ADP + Orthophosphate + L-Glutamine (R00253, EC 6.3.1.2). Catalysed by glutamine synthetase: G655_01490, G655_01500, G655_07980, G655_14905, G655_17385, G655_26945, G655_28950, G655_29025.
Step 2: L-Glutamine => Carbamoyl phosphate. 2 ATP + L-Glutamine + HCO3- + H2O <=> 2 ADP + Orthophosphate + L-Glutamate + Carbamoyl phosphate (R00575, EC 6.3.5.5). Catalysed by carbamoyl-phosphate synthase large subunit: carB (G655_25060); carbamoyl-phosphate synthase small subunit: G655_25070.
Step 3: Carbamoyl phosphate => L-Citrulline. Reaction R01398 (G655_07115, G655_27220), as in step 1 of module M00844.
Step 4: L-Citrulline => N-(L-Arginino)succinate. Reaction R01954 (G655_07175), as in step 2 of module M00844.
Step 5: N-(L-Arginino)succinate => L-Arginine. Reaction R01086 (G655_27700), as in step 3 of module M00844.
Step 6: L-Arginine => CO2 + Ammonia. Reaction R13308. No gene is listed for this step.

[Further reactions]
N-Acetyl-L-citrulline => L-Citrulline. N-Acetyl-L-citrulline + H2O <=> Acetate + L-Citrulline (R09107, EC 3.5.1.16). Catalysed by acetylornithine deacetylase: G655_27405, G655_28350.
L-Glutamate <=> Ammonia. L-Glutamate + NAD+ + H2O <=> 2-Oxoglutarate + Ammonia + NADH + H+ (R00243, EC 1.4.1.2). Catalysed by glutamate dehydrogenase: G655_09460.
Ammonia <=> Carbamoyl phosphate. ATP + Ammonia + HCO3- <=> ADP + Carbamoyl phosphate + H2O (R00150, EC 2.7.2.2). Catalysed by carbamate kinase: G655_27225.
L-Glutamate <=> Ammonia. L-Glutamate + NADP+ + H2O <=> 2-Oxoglutarate + Ammonia + NADPH + H+ (R00248, EC 1.4.1.4). Catalysed by glutamate dehydrogenase (NADP+): G655_24175.
L-Arginine <=> L-Citrulline. L-Arginine + H2O <=> L-Citrulline + Ammonia (R00552, EC 3.5.3.6). Catalysed by arginine deiminase: G655_27215.
L-Glutamine => Ammonia. L-Glutamine + H2O <=> L-Glutamate + Ammonia (R00256, EC 3.5.1.2, 3.5.1.38, 6.3.5.5). Catalysed by glutaminase: G655_17020; carbamoyl-phosphate synthase large subunit: carB; carbamoyl-phosphate synthase small subunit: G655_25070; glutamin-(asparagin-)ase: G655_18480.
Urea => Ammonia + HCO3-. Urea + 2 H2O <=> HCO3- + 2 Ammonia (R13420, EC 3.5.1.5). Catalysed by urease subunit alpha: ureC (G655_25675); urease subunit beta: ureB (G655_25670); urease subunit gamma: ureA (G655_25660).
2-Oxoglutarate => L-Glutamate. L-Alanine + 2-Oxoglutarate <=> Pyruvate + L-Glutamate (R00258, EC 2.6.1.2). Catalysed by alanine-synthesizing transaminase: G655_10665.
2-Oxoglutarate => L-Glutamate. L-Aspartate + 2-Oxoglutarate <=> Oxaloacetate + L-Glutamate (R00355, EC 2.6.1.1). Catalysed by aspartate aminotransferase: G655_21000.

[Modules complete in this genome]
Ornithine biosynthesis, glutamate => ornithine (M00028)
Arginine biosynthesis, ornithine => arginine (M00844)
